One subsystem of Lactobacillus salivarius strain KLF005 (Tjmoutinho/Lactobacillus), a genome-scale metabolic model of Ligilactobacillus salivarius: 18 reactions and 22 genes.
The model file names no subsystems; reactions are grouped by the subsystem or pathway that their identifiers have in BiGG, VMH, KEGG or MetaCyc, so a group may be only a fragment of its pathway.

- ATP + L-Aspartate <-> ADP + 4-Phospho-L-aspartate in the cytosol. ATP:L-aspartate 4-phosphotransferase (EC 2.7.2.4), encoded by 1624__SBML_DOTYSBML_DOT__peg_._1455.
- NADPH + H+ + 4-Phospho-L-aspartate -> NADP + Phosphate + L-Aspartate4-semialdehyde in the cytosol. L-Aspartate-4-semialdehyde:NADP+ oxidoreductase (phosphorylating) (EC 1.2.1.11), encoded by 1624__SBML_DOTYSBML_DOT__peg_._142 or 1624__SBML_DOTYSBML_DOT__peg_._142.
- NAD + L-Homoserine <-> NADH + H+ + L-Aspartate4-semialdehyde in the cytosol. L-Homoserine:NAD+ oxidoreductase (EC 1.1.1.3), encoded by 1624__SBML_DOTYSBML_DOT__peg_._942 or 1624__SBML_DOTYSBML_DOT__peg_._942.
- NADP + L-Homoserine <-> NADPH + H+ + L-Aspartate4-semialdehyde in the cytosol. L-Homoserine:NADP+ oxidoreductase (EC 1.1.1.3), encoded by 1624__SBML_DOTYSBML_DOT__peg_._942 or 1624__SBML_DOTYSBML_DOT__peg_._942.
- ATP + Glycerate <-> ADP + H+ + 3-Phosphoglycerate in the cytosol. ATP:(R)-glycerate 3-phosphotransferase (EC 2.7.1.31), encoded by 1624__SBML_DOTYSBML_DOT__peg_._1646 or 1624__SBML_DOTYSBML_DOT__peg_._722.
- NAD + 3-Phosphoglycerate <-> NADH + H+ + 3-Phosphonooxypyruvate in the cytosol. 3-Phospho-D-glycerate:NAD+ 2-oxidoreductase (EC 1.1.1.95), encoded by 1624__SBML_DOTYSBML_DOT__peg_._1416 or 1624__SBML_DOTYSBML_DOT__peg_._1703.
- 2-Oxoglutarate + phosphoserine <-> L-Glutamate + 3-Phosphonooxypyruvate in the cytosol. 3-Phosphoserine:2-oxoglutarate aminotransferase (EC 2.6.1.52), encoded by 1624__SBML_DOTYSBML_DOT__peg_._1704.
- ATP + L-Homoserine <-> ADP + H+ + O-Phospho-L-homoserine in the cytosol. ATP:L-homoserine O-phosphotransferase (EC 2.7.1.39), encoded by 1624__SBML_DOTYSBML_DOT__peg_._941.
- H2O + O-Phospho-L-homoserine -> Phosphate + L-Threonine in the cytosol. O-phospho-L-homoserine phosphate-lyase (adding water;L-threonine-forming) (EC 4.2.3.1, 4.2.99.2), encoded by 1624__SBML_DOTYSBML_DOT__peg_._944.
- NADP + Choline <-> NADPH + H+ + Betaine aldehyde in the cytosol. rxn12191 (EC 1.1.1.-, 1.1.1.1), encoded by 1624__SBML_DOTYSBML_DOT__peg_._1550 or 1624__SBML_DOTYSBML_DOT__peg_._1664 or 1624__SBML_DOTYSBML_DOT__peg_._2092.
- NAD + Choline <-> NADH + H+ + Betaine aldehyde in the cytosol. choline dehydrogenase (EC 1.1.1.1), encoded by 1624__SBML_DOTYSBML_DOT__peg_._1550 or 1624__SBML_DOTYSBML_DOT__peg_._1664 or 1624__SBML_DOTYSBML_DOT__peg_._2092.
- H2O + Cystathionine -> NH3 + L-Cysteine + 2-Oxobutyrate in the cytosol. L-cystathionine cysteine-lyase (deaminating; 2-oxobutanoate-forming) (EC 4.4.1.1), encoded by 1624__SBML_DOTYSBML_DOT__peg_._1247.
- L-Serine + H+ + H2S <-> H2O + L-Cysteine in the cytosol. L-serine hydro-lyase (adding hydrogen sulfide, L-cysteine-forming) (EC 4.2.1.22), encoded by 1624__SBML_DOTYSBML_DOT__peg_._1248 or 1624__SBML_DOTYSBML_DOT__peg_._1249.
- S-Adenosyl-homocysteine + H+ + Sarcosine -> S-Adenosyl-L-methionine + Glycine in the cytosol. S-Adenosyl-L-methionine:glycine N-methyltransferase (EC 2.1.1.156, 2.1.1.162, 2.1.1.20), no gene assigned.
- H2O + Glycine + 5-10-Methylenetetrahydrofolate <-> L-Serine + Tetrahydrofolate in the cytosol. 5,10-Methylenetetrahydrofolate:glycine hydroxymethyltransferase (EC 2.1.2.1), encoded by 1624__SBML_DOTYSBML_DOT__peg_._384.
- L-Serine -> NH3 + Pyruvate in the cytosol. L-serine ammonia-lyase (EC 4.2.1.13, 4.3.1.17, 4.3.1.19), encoded by 1624__SBML_DOTYSBML_DOT__peg_._1587 and 1624__SBML_DOTYSBML_DOT__peg_._1588.
- Tetrahydrofolate + S-Aminomethyldihydrolipoylprotein -> NH3 + 5-10-Methylenetetrahydrofolate + Dihydrolipolprotein in the cytosol. S-aminomethyldihydrolipoylprotein:(6S)-tetrahydrofolate aminomethyltransferase (ammonia-forming) (EC 2.1.2.10), encoded by 1624__SBML_DOTYSBML_DOT__peg_._1485.
- Glycine + L-Arginine <-> Ornithine + Glycocyamine in the cytosol. L-Arginine:glycine amidinotransferase (EC 2.1.4.1), encoded by 1624__SBML_DOTYSBML_DOT__peg_._1389 or 1624__SBML_DOTYSBML_DOT__peg_._676.

Genes: 1624__SBML_DOTYSBML_DOT__peg_._1587, 1624__SBML_DOTYSBML_DOT__peg_._1588, 1624__SBML_DOTYSBML_DOT__peg_._1455, 1624__SBML_DOTYSBML_DOT__peg_._1646, 1624__SBML_DOTYSBML_DOT__peg_._722, 1624__SBML_DOTYSBML_DOT__peg_._384, 1624__SBML_DOTYSBML_DOT__peg_._942, 1624__SBML_DOTYSBML_DOT__peg_._142, 1624__SBML_DOTYSBML_DOT__peg_._941, 1624__SBML_DOTYSBML_DOT__peg_._1389, 1624__SBML_DOTYSBML_DOT__peg_._676, 1624__SBML_DOTYSBML_DOT__peg_._1550, 1624__SBML_DOTYSBML_DOT__peg_._1664, 1624__SBML_DOTYSBML_DOT__peg_._2092, 1624__SBML_DOTYSBML_DOT__peg_._944, 1624__SBML_DOTYSBML_DOT__peg_._1248, 1624__SBML_DOTYSBML_DOT__peg_._1249, 1624__SBML_DOTYSBML_DOT__peg_._1416, 1624__SBML_DOTYSBML_DOT__peg_._1703, 1624__SBML_DOTYSBML_DOT__peg_._1485, 1624__SBML_DOTYSBML_DOT__peg_._1247, 1624__SBML_DOTYSBML_DOT__peg_._1704

Subsystem: Glycine, serine and threonine metabolism